iXL608_Methylocystis bryophila (xinlia/GEM_iXL608): Glycine, serine and threonine metabolism
Organism: Methylocystis bryophila
3 reactions and 4 genes.
The model file names no subsystems; reactions are grouped by the subsystem or pathway that their identifiers have in BiGG, VMH, KEGG or MetaCyc, so a group may be only a fragment of its pathway.

1. 5 aminolevulinate synthase
   Glycine + H+ + Succinyl-CoA => 5-Amino-4-oxopentanoate + CO2 + Coenzyme A  (cytosol)
   Genes: DSM21852_26750 or DSM21852_39410
   KEGG R00830

2. DABAAT, EC 2.6.1.76
   L-2,4-Diaminobutanoate + 2-Oxoglutarate + 2 H+ => L-Aspartate 4-semialdehyde + L-Glutamate  (cytosol)
   Genes: DSM21852_42620
   Rhea 11160, 11161; KEGG R06977; MetaNetX MNXR97074

3. Glycine-cleavage complex, EC 1.4.4.2
   Lipoylprotein + Glycine + H+ => S Aminomethyldihydrolipoylprotein + CO2  (cytosol)
   Genes: DSM21852_34090
   KEGG R03425; MetaNetX MNXR100067

Genes: DSM21852_26750, DSM21852_39410, DSM21852_42620, DSM21852_34090